Organism: Bos taurus
Category: Metabolite Pathway / Metabolic
Propagated by homology from SMP0032097

## Reactions among these elements
1. Dihydroxyacetone phosphate + NADH => Glycerol 3-phosphate + NAD; catalysed by Glycerol-3-phosphate dehydrogenase [NAD(+)], cytoplasmic (GPD1)
2. Decanoyl-CoA + Glycerol 3-phosphate => Coenzyme A + LysoPA(10:0/0:0); catalysed by Glycerol-3-phosphate acyltransferase (GNPAT), glycerol-3-phosphate acyltransferase
3. LysoPA(10:0/0:0) + Isotridecanoyl-CoA => Coenzyme A + PA(10:0/i-13:0); catalysed by 1-Acyl-sn-glycerol-3-phosphate acyltransferase (AGPAT1)
4. PA(10:0/i-13:0) + Water => DG(10:0/i-13:0/0:0) + Phosphate; catalysed by Phosphatidate phosphatase
5. DG(10:0/i-13:0/0:0) + Stearoyl-CoA => TG(10:0/i-13:0/18:0) + Coenzyme A; catalysed by Diacylglycerol O-acyltransferase

## Proteins
Glycerol-3-phosphate dehydrogenase [NAD(+)], cytoplasmic (GPD1, Q5EA88)

## Metabolites
Coenzyme A; Decanoyl-CoA; DG(10:0/i-13:0/0:0); Dihydroxyacetone phosphate; Glycerol 3-phosphate; Hydrogen Ion; Isotridecanoyl-CoA; LysoPA(10:0/0:0); NAD; NADH; PA(10:0/i-13:0); Phosphate; Stearoyl-CoA; TG(10:0/i-13:0/18:0); Water

## Summary
A triglyceride (TG, triacylglycerol, TAG, or triacylglyceride) is an ester derived from glycerol and three fatty acids. Triglycerides are the main constituents of body fat in humans and other animals, as well as vegetable fat. They are also present in the blood to enable the bidirectional transference of adipose fat and blood glucose from the liver, and are a major component of human skin oils. (Wikipedia) De novo biosynthesis of triglycerides is also known as the phosphatidic acid pathway, and it is mainly associated with the liver and adipose tissue. All membrane-localized enzymes are coloured dark green in the image. First, dihydroxyacetone phosphate (or glycerone phosphate) from glycolysis is used by the cytosolic enzyme glycerol-3-phosphate dehydrogenase [NAD(+)] to synthesize sn-glycerol 3-phosphate. Second, the mitochondrial outer membrane enzyme glycerol-3-phosphate acyltransferase esterifies an acyl-group to the sn-1 position of sn-glycerol 3-phosphate to form 1-acyl-sn-glycerol 3-phosphate (lysophosphatidic acid or LPA). The next three steps are localized to the endoplasmic reticulum membrane. The enzyme 1-acyl-sn-glycerol-3-phosphate acyltransferase converts LPA into phosphatidic acid (1,2-diacyl-sn-glycerol 3-phosphate) by esterifying an acyl-group to the sn-2 position of the glycerol backbone. Next, magnesium-dependent phosphatidate phosphatase catalyzes the conversion of phosphatidic acid into diacylglycerol. Last, the enzyme diacylglycerol O-acyltransferase synthesizes triacylglycerol from diacylglycerol and a fatty acyl-CoA.

## References
PMID 16305752, PMID 16276094, PMID 11860120, PMID 19393038, PMID 11827942, PMID 12077321

Pathway: De Novo Triacylglycerol Biosynthesis TG(10:0/i-13:0/18:0) (SMP0158845)